Diaphorobacter-nitroreducens (paromita98/RECONSTRUCTION-OF-GENOME-SCALE-METABOLIC-MODEL): glycolysis III (from glucose)
Organism: Diaphorobacter nitroreducens
42 reactions and 8 genes.

- D-Glucose + ATP -> H+ + ADP + D-glucose-6-phosphate in the cytosol. ATP:D-glucose 6-phosphotransferase (EC 2.7.1.1, 2.7.1.2), no gene assigned.
- D-glucose-6-phosphate <-> D-fructose-6-phosphate in the cytosol. D-glucose-6-phosphate aldose-ketose-isomerase (EC 5.3.1.9), encoded by NZ_CP016278_1_2470790_2469285.
- ATP + D-fructose-6-phosphate -> H+ + ADP + D-fructose-1,6-bisphosphate in the cytosol. ATP:D-fructose-6-phosphate 1-phosphotransferase (EC 2.7.1.11), encoded by NZ_CP016278_1_149766_150812.
- D-fructose-1,6-bisphosphate <-> Glycerone-phosphate + Glyceraldehyde3-phosphate in the cytosol. D-fructose-1,6-bisphosphate D-glyceraldehyde-3-phosphate-lyase (glycerone-phosphate-forming) (EC 4.1.2.13, 4.1.2.7), no gene assigned.
- Glyceraldehyde3-phosphate <-> Glycerone-phosphate in the cytosol. D-glyceraldehyde-3-phosphate aldose-ketose-isomerase (EC 5.3.1.1), encoded by NZ_CP016278_1_2285973_2285239.
- Sedoheptulose 1,7-bisphosphate <-> Glycerone-phosphate + D-Erythrose4-phosphate in the cytosol. Sedoheptulose 1,7-bisphosphate D-glyceraldehyde-3-phosphate-lyase (EC 4.1.2.13, 4.1.2.7), no gene assigned.
- D-fructose-1-phosphate <-> Glycerone-phosphate + D-Glyceraldehyde in the cytosol. D-Fructose 1-phosphate D-glyceraldehyde-3-phosphate-lyase (EC 4.1.2.13, 4.1.2.7), no gene assigned.
- 1,6-di-O-phosphonato-beta-D-fructofuranose <-> Glycerone-phosphate + Glyceraldehyde3-phosphate in the cytosol. beta-D-fructose-1,6-bisphosphate D-glyceraldehyde-3-phosphate-lyase (glycerone-phosphate-forming) (EC 4.1.2.13, 4.1.2.7), no gene assigned.
- Phosphate + NAD + Glyceraldehyde3-phosphate <-> H+ + NADH + 1,3-Bisphospho-D-glycerate in the cytosol. D-Glyceraldehyde-3-phosphate:NAD+ oxidoreductase(phosphorylating) (EC 1.2.1.12), encoded by NZ_CP016278_1_3494476_3493493.
- ATP + 3-Phosphoglycerate <-> ADP + 1,3-Bisphospho-D-glycerate in the cytosol. ATP:3-phospho-D-glycerate 1-phosphotransferase (EC 2.7.2.3), encoded by NZ_CP016278_1_3358755_3357568.
- CTP + D-fructose-6-phosphate -> H+ + CDP + D-fructose-1,6-bisphosphate in the cytosol. CTP:D-fructose-6-phosphate 1-phosphotransferase (EC 2.7.1.11), encoded by NZ_CP016278_1_149766_150812.
- H+ + Phosphoenolpyruvate + CDP -> Pyruvate + CTP in the cytosol. CTP:pyruvate 2-O-phosphotransferase (EC 2.7.1.40), encoded by NZ_CP016278_1_3499967_3501376.
- CTP + Sedoheptulose7-phosphate -> H+ + CDP + Sedoheptulose 1,7-bisphosphate in the cytosol. CTP:Sedoheptulose 7-phosphate 1-phosphotransferase (EC 2.7.1.11), encoded by NZ_CP016278_1_149766_150812.
- CTP + D-Tagatose 6-phosphate -> H+ + CDP + D-Tagatose 1,6-biphosphate in the cytosol. CTP:D-Tagatose 6-phosphate 1-phosphotransferase (EC 2.7.1.11), encoded by NZ_CP016278_1_149766_150812.
- CTP + 6-O-phosphonato-beta-D-fructofuranose -> H+ + CDP + 1,6-di-O-phosphonato-beta-D-fructofuranose in the cytosol. CTP:D-fructose-6-phosphate 1-phosphotransferase (EC 2.7.1.11), encoded by NZ_CP016278_1_149766_150812.
- UTP + D-fructose-6-phosphate -> H+ + UDP + D-fructose-1,6-bisphosphate in the cytosol. UTP:D-fructose-6-phosphate 1-phosphotransferase (EC 2.7.1.11), encoded by NZ_CP016278_1_149766_150812.
- ITP + D-fructose-6-phosphate -> H+ + IDP + D-fructose-1,6-bisphosphate in the cytosol. ITP:D-fructose-6-phosphate 1-phosphotransferase (EC 2.7.1.11), encoded by NZ_CP016278_1_149766_150812.
- H+ + Phosphoenolpyruvate + IDP -> Pyruvate + ITP in the cytosol. ITP:pyruvate 2-O-phosphotransferase (EC 2.7.1.40), encoded by NZ_CP016278_1_3499967_3501376.
- ITP + Sedoheptulose7-phosphate -> H+ + IDP + Sedoheptulose 1,7-bisphosphate in the cytosol. ITP:Sedoheptulose 7-phosphate 1-phosphotransferase (EC 2.7.1.11), encoded by NZ_CP016278_1_149766_150812.
- ITP + D-Tagatose 6-phosphate -> H+ + IDP + D-Tagatose 1,6-biphosphate in the cytosol. ITP:D-Tagatose 6-phosphate 1-phosphotransferase (EC 2.7.1.11), encoded by NZ_CP016278_1_149766_150812.
- ITP + 6-O-phosphonato-beta-D-fructofuranose -> H+ + IDP + 1,6-di-O-phosphonato-beta-D-fructofuranose in the cytosol. ITP:D-fructose-6-phosphate 1-phosphotransferase (EC 2.7.1.11), encoded by NZ_CP016278_1_149766_150812.
- beta-D-Glucose 6-phosphate <-> D-fructose-6-phosphate in the cytosol. beta-D-Glucose 6-phosphate ketol-isomerase (EC 5.3.1.9), encoded by NZ_CP016278_1_2470790_2469285.
- D-glucose-6-phosphate <-> beta-D-Glucose 6-phosphate in the cytosol. alpha-D-Glucose 6-phosphate ketol-isomerase (EC 5.3.1.9), encoded by NZ_CP016278_1_2470790_2469285.
- 2-Phospho-D-glycerate <-> H2O + Phosphoenolpyruvate in the cytosol. 2-phospho-D-glycerate hydro-lyase (phosphoenolpyruvate-forming) (EC 4.2.1.11), encoded by NZ_CP016278_1_2245421_2246704.
- H+ + ADP + Phosphoenolpyruvate -> Pyruvate + ATP in the cytosol. ATP:pyruvate 2-O-phosphotransferase (EC 2.7.1.40), encoded by NZ_CP016278_1_3499967_3501376.
- H+ + Phosphoenolpyruvate + GDP -> Pyruvate + GTP in the cytosol. GTP:pyruvate 2-O-phosphotransferase (EC 2.7.1.40), encoded by NZ_CP016278_1_3499967_3501376.
- H+ + UDP + Phosphoenolpyruvate -> Pyruvate + UTP in the cytosol. UTP:pyruvate 2-O-phosphotransferase (EC 2.7.1.40), encoded by NZ_CP016278_1_3499967_3501376.
- UTP + Sedoheptulose7-phosphate -> H+ + UDP + Sedoheptulose 1,7-bisphosphate in the cytosol. UTP:Sedoheptulose 7-phosphate 1-phosphotransferase (EC 2.7.1.11), encoded by NZ_CP016278_1_149766_150812.
- UTP + D-Tagatose 6-phosphate -> H+ + UDP + D-Tagatose 1,6-biphosphate in the cytosol. UTP:D-Tagatose 6-phosphate 1-phosphotransferase (EC 2.7.1.11), encoded by NZ_CP016278_1_149766_150812.
- UTP + 6-O-phosphonato-beta-D-fructofuranose -> H+ + UDP + 1,6-di-O-phosphonato-beta-D-fructofuranose in the cytosol. UTP:D-fructose-6-phosphate 1-phosphotransferase (EC 2.7.1.11), encoded by NZ_CP016278_1_149766_150812.
- H+ + Phosphoenolpyruvate + dADP -> Pyruvate + dATP in the cytosol. dATP:pyruvate 2-O-phosphotransferase (EC 2.7.1.40), encoded by NZ_CP016278_1_3499967_3501376.
- H+ + Phosphoenolpyruvate + dGDP -> Pyruvate + dGTP in the cytosol. dGTP:pyruvate 2-O-phosphotransferase (EC 2.7.1.40), encoded by NZ_CP016278_1_3499967_3501376.
- H+ + Phosphoenolpyruvate + NDP -> Pyruvate + NTP in the cytosol. NTP:pyruvate O2-phosphotransferase (EC 2.7.1.40), encoded by NZ_CP016278_1_3499967_3501376.
- H2O + DPG -> Phosphate + 2 H+ + 3-Phosphoglycerate in the cytosol. 2,3-bisphospho-D-glycerate 2-phosphohydrolase (EC 5.4.2.11, 3.1.3.13), encoded by NZ_CP016278_1_3973718_3973029.
- 2-Phospho-D-glycerate <-> 3-Phosphoglycerate in the cytosol. 2-Phospho-D-glycerate 2,3-phosphomutase (EC 5.4.2.11, 3.1.3.13), encoded by NZ_CP016278_1_3973718_3973029.
- ATP + beta-D-Glucose -> H+ + ADP + beta-D-Glucose 6-phosphate in the cytosol. ATP:beta-D-glucose 6-phosphotransferase (EC 2.7.1.1, 2.7.1.2), no gene assigned.
- ATP + Sedoheptulose7-phosphate -> H+ + ADP + Sedoheptulose 1,7-bisphosphate in the cytosol. ATP:Sedoheptulose 7-phosphate 1-phosphotransferase (EC 2.7.1.11), encoded by NZ_CP016278_1_149766_150812.
- ATP + D-Tagatose 6-phosphate -> H+ + ADP + D-Tagatose 1,6-biphosphate in the cytosol. ATP:D-tagatose-6-phosphate 1-phosphotransferase (EC 2.7.1.11), encoded by NZ_CP016278_1_149766_150812.
- 3-Phospho-D-erythronate <-> H2O + Phosphoenol-4-deoxy-3-tetrulosonate in the cytosol. 3-Phospho-D-erythronate hydro-lyase (EC 4.2.1.11), encoded by NZ_CP016278_1_2245421_2246704.
- ATP + ALPHA-D-GLUCOSE -> H+ + ADP + 6-O-phosphonato-alpha-D-glucopyranose in the cytosol. ATP:alpha-D-glucose 6-phosphotransferase (EC 2.7.1.1, 2.7.1.2), no gene assigned.
- 6-O-phosphonato-alpha-D-glucopyranose <-> 6-O-phosphonato-beta-D-fructofuranose in the cytosol. alpha-D-Glucose 6-phosphate ketol-isomerase (EC 5.3.1.9), encoded by NZ_CP016278_1_2470790_2469285.
- ATP + 6-O-phosphonato-beta-D-fructofuranose -> H+ + ADP + 1,6-di-O-phosphonato-beta-D-fructofuranose in the cytosol. ATP:D-fructose-6-phosphate 1-phosphotransferase (EC 2.7.1.11), encoded by NZ_CP016278_1_149766_150812.